bin_176 (David-Lee86/min-com-choc): tetrahydrofolate biosynthesis
Organism: an organism or community that the file does not name
3 reactions and 3 genes.

reaction | equation | compartment | EC | gene rule | PMID
5,6,7,8-Tetrahydrofolate:NADP+ oxidoreductase | a 7,8-dihydrofolate + NADPH + H+ => a tetrahydrofolate + NADP+ | cytosol | - | bin_176_contig6_36381_36878_- | -
2-Amino-4-hydroxy-6-hydroxymethyl-7,8-dihydropteridine- | (7,8-dihydropterin-6-yl)methyl diphosphate + 4-aminobenzoate => 7,8-dihydropteroate + diphosphate | cytosol | - | - | -
7,8-dihydropteroate:L-glutamate ligase (ADP-forming) | L-glutamate + 7,8-dihydropteroate + ATP => H+ + 7,8-dihydrofolate monoglutamate + phosphate + ADP | cytosol | - | (bin_176_contig11_36469_36846_-) or (bin_176_contig11_36863_37066_-) | -

Genes: bin_176_contig6_36381_36878_-, bin_176_contig11_36469_36846_-, bin_176_contig11_36863_37066_-